Reactions with no subsystem in Saccharomyces cerevisiae S288C (part 98 of 120)
Subsystem of modelSCE_galactosidase (edkerk/pcSecYeastSpecies), a genome-scale metabolic model of Saccharomyces cerevisiae S288C. It holds 21264 reactions and 874 genes.

reaction | equation | compartment | EC | gene rule | PMID
r_YMR303C_peptide_translation | 1398 H2O + 699 ATP + 699 GTP + 37 Ala-tRNA(Ala) + 8 Arg-tRNA(Arg) + 13 Asn-tRNA(Asn) + 15 Asp-tRNA(Asp) + 8 Cys-tRNA(Cys) + 6 Gln-tRNA(Gln) + 21 Glu-tRNA(Glu) + 42 Gly-tRNA(Gly) + 11 His-tRNA(His) + 22 Ile-tRNA(Ile) + 25 Leu-tRNA(Leu) + 24 Lys-tRNA(Lys) + 6 Met-tRNA(Met) + 8 Phe-tRNA(Phe) + 15 Pro-tRNA(Pro) + 24 Ser-tRNA(Ser) + 14 Thr-tRNA(Thr) + 5 Trp-tRNA(Trp) + 13 Tyr-tRNA(Tyr) + 32 Val-tRNA(Val) → 1398 H+ + 1398 phosphate + 699 ADP + 699 GDP + 37 tRNA(Ala) + 8 tRNA(Arg) + 13 tRNA(Asn) + 15 tRNA(Asp) + 8 tRNA(Cys) + 6 tRNA(Gln) + 21 tRNA(Glu) + 42 tRNA(Gly) + 11 tRNA(His) + 22 tRNA(Ile) + 25 tRNA(Leu) + 24 tRNA(Lys) + 6 tRNA(Met) + 8 tRNA(Phe) + 15 tRNA(Pro) + 24 tRNA(Ser) + 14 tRNA(Thr) + 5 tRNA(Trp) + 13 tRNA(Tyr) + 32 tRNA(Val) + YMR303C_peptide | cytoplasm | - | - | -
r_YMR306W_peptide_translation | 7146 H2O + 3573 ATP + 3573 GTP + 92 Ala-tRNA(Ala) + 82 Arg-tRNA(Arg) + 80 Asn-tRNA(Asn) + 70 Asp-tRNA(Asp) + 26 Cys-tRNA(Cys) + 61 Gln-tRNA(Gln) + 103 Glu-tRNA(Glu) + 89 Gly-tRNA(Gly) + 38 His-tRNA(His) + 132 Ile-tRNA(Ile) + 206 Leu-tRNA(Leu) + 100 Lys-tRNA(Lys) + 44 Met-tRNA(Met) + 154 Phe-tRNA(Phe) + 75 Pro-tRNA(Pro) + 133 Ser-tRNA(Ser) + 96 Thr-tRNA(Thr) + 39 Trp-tRNA(Trp) + 81 Tyr-tRNA(Tyr) + 85 Val-tRNA(Val) → 7146 H+ + 7146 phosphate + 3573 ADP + 3573 GDP + 92 tRNA(Ala) + 82 tRNA(Arg) + 80 tRNA(Asn) + 70 tRNA(Asp) + 26 tRNA(Cys) + 61 tRNA(Gln) + 103 tRNA(Glu) + 89 tRNA(Gly) + 38 tRNA(His) + 132 tRNA(Ile) + 206 tRNA(Leu) + 100 tRNA(Lys) + 44 tRNA(Met) + 154 tRNA(Phe) + 75 tRNA(Pro) + 133 tRNA(Ser) + 96 tRNA(Thr) + 39 tRNA(Trp) + 81 tRNA(Tyr) + 85 tRNA(Val) + YMR306W_peptide | cytoplasm | - | - | -
r_YMR313C_peptide_translation | 2574 H2O + 1287 ATP + 1287 GTP + 26 Ala-tRNA(Ala) + 30 Arg-tRNA(Arg) + 43 Asn-tRNA(Asn) + 24 Asp-tRNA(Asp) + 12 Cys-tRNA(Cys) + 22 Gln-tRNA(Gln) + 41 Glu-tRNA(Glu) + 27 Gly-tRNA(Gly) + 12 His-tRNA(His) + 54 Ile-tRNA(Ile) + 80 Leu-tRNA(Leu) + 43 Lys-tRNA(Lys) + 15 Met-tRNA(Met) + 27 Phe-tRNA(Phe) + 32 Pro-tRNA(Pro) + 43 Ser-tRNA(Ser) + 39 Thr-tRNA(Thr) + 7 Trp-tRNA(Trp) + 27 Tyr-tRNA(Tyr) + 39 Val-tRNA(Val) → 2574 H+ + 2574 phosphate + 1287 ADP + 1287 GDP + 26 tRNA(Ala) + 30 tRNA(Arg) + 43 tRNA(Asn) + 24 tRNA(Asp) + 12 tRNA(Cys) + 22 tRNA(Gln) + 41 tRNA(Glu) + 27 tRNA(Gly) + 12 tRNA(His) + 54 tRNA(Ile) + 80 tRNA(Leu) + 43 tRNA(Lys) + 15 tRNA(Met) + 27 tRNA(Phe) + 32 tRNA(Pro) + 43 tRNA(Ser) + 39 tRNA(Thr) + 7 tRNA(Trp) + 27 tRNA(Tyr) + 39 tRNA(Val) + YMR313C_peptide | cytoplasm | - | - | -
r_YMR318C_peptide_translation | 1446 H2O + 723 ATP + 723 GTP + 19 Ala-tRNA(Ala) + 11 Arg-tRNA(Arg) + 10 Asn-tRNA(Asn) + 20 Asp-tRNA(Asp) + 10 Cys-tRNA(Cys) + 7 Gln-tRNA(Gln) + 25 Glu-tRNA(Glu) + 38 Gly-tRNA(Gly) + 11 His-tRNA(His) + 24 Ile-tRNA(Ile) + 24 Leu-tRNA(Leu) + 30 Lys-tRNA(Lys) + 12 Met-tRNA(Met) + 11 Phe-tRNA(Phe) + 18 Pro-tRNA(Pro) + 26 Ser-tRNA(Ser) + 12 Thr-tRNA(Thr) + 4 Trp-tRNA(Trp) + 17 Tyr-tRNA(Tyr) + 32 Val-tRNA(Val) → 1446 H+ + 1446 phosphate + 723 ADP + 723 GDP + 19 tRNA(Ala) + 11 tRNA(Arg) + 10 tRNA(Asn) + 20 tRNA(Asp) + 10 tRNA(Cys) + 7 tRNA(Gln) + 25 tRNA(Glu) + 38 tRNA(Gly) + 11 tRNA(His) + 24 tRNA(Ile) + 24 tRNA(Leu) + 30 tRNA(Lys) + 12 tRNA(Met) + 11 tRNA(Phe) + 18 tRNA(Pro) + 26 tRNA(Ser) + 12 tRNA(Thr) + 4 tRNA(Trp) + 17 tRNA(Tyr) + 32 tRNA(Val) + YMR318C_peptide | cytoplasm | - | - | -
r_YMR319C_peptide_translation | 2214 H2O + 1107 ATP + 1107 GTP + 31 Ala-tRNA(Ala) + 30 Arg-tRNA(Arg) + 24 Asn-tRNA(Asn) + 32 Asp-tRNA(Asp) + 9 Cys-tRNA(Cys) + 17 Gln-tRNA(Gln) + 35 Glu-tRNA(Glu) + 38 Gly-tRNA(Gly) + 10 His-tRNA(His) + 53 Ile-tRNA(Ile) + 41 Leu-tRNA(Leu) + 23 Lys-tRNA(Lys) + 14 Met-tRNA(Met) + 28 Phe-tRNA(Phe) + 19 Pro-tRNA(Pro) + 34 Ser-tRNA(Ser) + 36 Thr-tRNA(Thr) + 16 Trp-tRNA(Trp) + 19 Tyr-tRNA(Tyr) + 44 Val-tRNA(Val) → 2214 H+ + 2214 phosphate + 1107 ADP + 1107 GDP + 31 tRNA(Ala) + 30 tRNA(Arg) + 24 tRNA(Asn) + 32 tRNA(Asp) + 9 tRNA(Cys) + 17 tRNA(Gln) + 35 tRNA(Glu) + 38 tRNA(Gly) + 10 tRNA(His) + 53 tRNA(Ile) + 41 tRNA(Leu) + 23 tRNA(Lys) + 14 tRNA(Met) + 28 tRNA(Phe) + 19 tRNA(Pro) + 34 tRNA(Ser) + 36 tRNA(Thr) + 16 tRNA(Trp) + 19 tRNA(Tyr) + 44 tRNA(Val) + YMR319C_peptide | cytoplasm | - | - | -
r_YMR322C_peptide_translation | 954 H2O + 477 ATP + 477 GTP + 23 Ala-tRNA(Ala) + 9 Arg-tRNA(Arg) + 12 Asn-tRNA(Asn) + 15 Asp-tRNA(Asp) + Cys-tRNA(Cys) + Gln-tRNA(Gln) + 12 Glu-tRNA(Glu) + 21 Gly-tRNA(Gly) + 6 His-tRNA(His) + 19 Ile-tRNA(Ile) + 18 Leu-tRNA(Leu) + 19 Lys-tRNA(Lys) + 3 Met-tRNA(Met) + 15 Phe-tRNA(Phe) + 9 Pro-tRNA(Pro) + 15 Ser-tRNA(Ser) + 16 Thr-tRNA(Thr) + 2 Trp-tRNA(Trp) + 10 Tyr-tRNA(Tyr) + 12 Val-tRNA(Val) → 954 H+ + 954 phosphate + 477 ADP + 477 GDP + 23 tRNA(Ala) + 9 tRNA(Arg) + 12 tRNA(Asn) + 15 tRNA(Asp) + tRNA(Cys) + tRNA(Gln) + 12 tRNA(Glu) + 21 tRNA(Gly) + 6 tRNA(His) + 19 tRNA(Ile) + 18 tRNA(Leu) + 19 tRNA(Lys) + 3 tRNA(Met) + 15 tRNA(Phe) + 9 tRNA(Pro) + 15 tRNA(Ser) + 16 tRNA(Thr) + 2 tRNA(Trp) + 10 tRNA(Tyr) + 12 tRNA(Val) + YMR322C_peptide | cytoplasm | - | - | -
r_YMR323W_peptide_translation | 1754 H2O + 877 ATP + 877 GTP + 46 Ala-tRNA(Ala) + 17 Arg-tRNA(Arg) + 21 Asn-tRNA(Asn) + 27 Asp-tRNA(Asp) + 7 Cys-tRNA(Cys) + 11 Gln-tRNA(Gln) + 30 Glu-tRNA(Glu) + 38 Gly-tRNA(Gly) + 10 His-tRNA(His) + 33 Ile-tRNA(Ile) + 37 Leu-tRNA(Leu) + 26 Lys-tRNA(Lys) + 9 Met-tRNA(Met) + 12 Phe-tRNA(Phe) + 16 Pro-tRNA(Pro) + 32 Ser-tRNA(Ser) + 19 Thr-tRNA(Thr) + 5 Trp-tRNA(Trp) + 14 Tyr-tRNA(Tyr) + 28 Val-tRNA(Val) → 1754 H+ + 1754 phosphate + 877 ADP + 877 GDP + 46 tRNA(Ala) + 17 tRNA(Arg) + 21 tRNA(Asn) + 27 tRNA(Asp) + 7 tRNA(Cys) + 11 tRNA(Gln) + 30 tRNA(Glu) + 38 tRNA(Gly) + 10 tRNA(His) + 33 tRNA(Ile) + 37 tRNA(Leu) + 26 tRNA(Lys) + 9 tRNA(Met) + 12 tRNA(Phe) + 16 tRNA(Pro) + 32 tRNA(Ser) + 19 tRNA(Thr) + 5 tRNA(Trp) + 14 tRNA(Tyr) + 28 tRNA(Val) + YMR323W_peptide | cytoplasm | - | - | -
r_YNL003C_peptide_translation | 1142 H2O + 571 ATP + 571 GTP + 24 Ala-tRNA(Ala) + 14 Arg-tRNA(Arg) + 8 Asn-tRNA(Asn) + 6 Asp-tRNA(Asp) + 4 Cys-tRNA(Cys) + 10 Gln-tRNA(Gln) + 11 Glu-tRNA(Glu) + 27 Gly-tRNA(Gly) + 3 His-tRNA(His) + 20 Ile-tRNA(Ile) + 25 Leu-tRNA(Leu) + 16 Lys-tRNA(Lys) + 9 Met-tRNA(Met) + 15 Phe-tRNA(Phe) + 11 Pro-tRNA(Pro) + 28 Ser-tRNA(Ser) + 24 Thr-tRNA(Thr) + 5 Trp-tRNA(Trp) + 11 Tyr-tRNA(Tyr) + 14 Val-tRNA(Val) → 1142 H+ + 1142 phosphate + 571 ADP + 571 GDP + 24 tRNA(Ala) + 14 tRNA(Arg) + 8 tRNA(Asn) + 6 tRNA(Asp) + 4 tRNA(Cys) + 10 tRNA(Gln) + 11 tRNA(Glu) + 27 tRNA(Gly) + 3 tRNA(His) + 20 tRNA(Ile) + 25 tRNA(Leu) + 16 tRNA(Lys) + 9 tRNA(Met) + 15 tRNA(Phe) + 11 tRNA(Pro) + 28 tRNA(Ser) + 24 tRNA(Thr) + 5 tRNA(Trp) + 11 tRNA(Tyr) + 14 tRNA(Val) + YNL003C_peptide | cytoplasm | - | - | -
r_YNL009W_peptide_translation | 1686 H2O + 843 ATP + 843 GTP + 24 Ala-tRNA(Ala) + 19 Arg-tRNA(Arg) + 18 Asn-tRNA(Asn) + 31 Asp-tRNA(Asp) + 2 Cys-tRNA(Cys) + 15 Gln-tRNA(Gln) + 24 Glu-tRNA(Glu) + 27 Gly-tRNA(Gly) + 7 His-tRNA(His) + 36 Ile-tRNA(Ile) + 35 Leu-tRNA(Leu) + 47 Lys-tRNA(Lys) + 16 Met-tRNA(Met) + 21 Phe-tRNA(Phe) + 12 Pro-tRNA(Pro) + 22 Ser-tRNA(Ser) + 29 Thr-tRNA(Thr) + 4 Trp-tRNA(Trp) + 12 Tyr-tRNA(Tyr) + 20 Val-tRNA(Val) → 1686 H+ + 1686 phosphate + 843 ADP + 843 GDP + 24 tRNA(Ala) + 19 tRNA(Arg) + 18 tRNA(Asn) + 31 tRNA(Asp) + 2 tRNA(Cys) + 15 tRNA(Gln) + 24 tRNA(Glu) + 27 tRNA(Gly) + 7 tRNA(His) + 36 tRNA(Ile) + 35 tRNA(Leu) + 47 tRNA(Lys) + 16 tRNA(Met) + 21 tRNA(Phe) + 12 tRNA(Pro) + 22 tRNA(Ser) + 29 tRNA(Thr) + 4 tRNA(Trp) + 12 tRNA(Tyr) + 20 tRNA(Val) + YNL009W_peptide | cytoplasm | - | - | -
r_YNL029C_peptide_translation | 2094 H2O + 1047 ATP + 1047 GTP + 20 Ala-tRNA(Ala) + 27 Arg-tRNA(Arg) + 33 Asn-tRNA(Asn) + 38 Asp-tRNA(Asp) + 13 Cys-tRNA(Cys) + 16 Gln-tRNA(Gln) + 40 Glu-tRNA(Glu) + 27 Gly-tRNA(Gly) + 17 His-tRNA(His) + 36 Ile-tRNA(Ile) + 42 Leu-tRNA(Leu) + 33 Lys-tRNA(Lys) + 12 Met-tRNA(Met) + 41 Phe-tRNA(Phe) + 16 Pro-tRNA(Pro) + 29 Ser-tRNA(Ser) + 21 Thr-tRNA(Thr) + 11 Trp-tRNA(Trp) + 26 Tyr-tRNA(Tyr) + 25 Val-tRNA(Val) → 2094 H+ + 2094 phosphate + 1047 ADP + 1047 GDP + 20 tRNA(Ala) + 27 tRNA(Arg) + 33 tRNA(Asn) + 38 tRNA(Asp) + 13 tRNA(Cys) + 16 tRNA(Gln) + 40 tRNA(Glu) + 27 tRNA(Gly) + 17 tRNA(His) + 36 tRNA(Ile) + 42 tRNA(Leu) + 33 tRNA(Lys) + 12 tRNA(Met) + 41 tRNA(Phe) + 16 tRNA(Pro) + 29 tRNA(Ser) + 21 tRNA(Thr) + 11 tRNA(Trp) + 26 tRNA(Tyr) + 25 tRNA(Val) + YNL029C_peptide | cytoplasm | - | - | -
r_YNL036W_peptide_translation | 890 H2O + 445 ATP + 445 GTP + 11 Ala-tRNA(Ala) + 5 Arg-tRNA(Arg) + 19 Asn-tRNA(Asn) + 9 Asp-tRNA(Asp) + 9 Cys-tRNA(Cys) + 12 Gln-tRNA(Gln) + 12 Glu-tRNA(Glu) + 10 Gly-tRNA(Gly) + 10 His-tRNA(His) + 14 Ile-tRNA(Ile) + 23 Leu-tRNA(Leu) + 14 Lys-tRNA(Lys) + 4 Met-tRNA(Met) + 6 Phe-tRNA(Phe) + 7 Pro-tRNA(Pro) + 16 Ser-tRNA(Ser) + 18 Thr-tRNA(Thr) + 2 Trp-tRNA(Trp) + 8 Tyr-tRNA(Tyr) + 13 Val-tRNA(Val) → 890 H+ + 890 phosphate + 445 ADP + 445 GDP + 11 tRNA(Ala) + 5 tRNA(Arg) + 19 tRNA(Asn) + 9 tRNA(Asp) + 9 tRNA(Cys) + 12 tRNA(Gln) + 12 tRNA(Glu) + 10 tRNA(Gly) + 10 tRNA(His) + 14 tRNA(Ile) + 23 tRNA(Leu) + 14 tRNA(Lys) + 4 tRNA(Met) + 6 tRNA(Phe) + 7 tRNA(Pro) + 16 tRNA(Ser) + 18 tRNA(Thr) + 2 tRNA(Trp) + 8 tRNA(Tyr) + 13 tRNA(Val) + YNL036W_peptide | cytoplasm | - | - | -
r_YNL037C_peptide_translation | 1446 H2O + 723 ATP + 723 GTP + 29 Ala-tRNA(Ala) + 18 Arg-tRNA(Arg) + 19 Asn-tRNA(Asn) + 18 Asp-tRNA(Asp) + 8 Gln-tRNA(Gln) + 22 Glu-tRNA(Glu) + 32 Gly-tRNA(Gly) + 10 His-tRNA(His) + 32 Ile-tRNA(Ile) + 28 Leu-tRNA(Leu) + 26 Lys-tRNA(Lys) + 9 Met-tRNA(Met) + 12 Phe-tRNA(Phe) + 13 Pro-tRNA(Pro) + 20 Ser-tRNA(Ser) + 30 Thr-tRNA(Thr) + 2 Trp-tRNA(Trp) + 8 Tyr-tRNA(Tyr) + 25 Val-tRNA(Val) → 1446 H+ + 1446 phosphate + 723 ADP + 723 GDP + 29 tRNA(Ala) + 18 tRNA(Arg) + 19 tRNA(Asn) + 18 tRNA(Asp) + 8 tRNA(Gln) + 22 tRNA(Glu) + 32 tRNA(Gly) + 10 tRNA(His) + 32 tRNA(Ile) + 28 tRNA(Leu) + 26 tRNA(Lys) + 9 tRNA(Met) + 12 tRNA(Phe) + 13 tRNA(Pro) + 20 tRNA(Ser) + 30 tRNA(Thr) + 2 tRNA(Trp) + 8 tRNA(Tyr) + 25 tRNA(Val) + YNL037C_peptide | cytoplasm | - | - | -
r_YNL038W_peptide_translation | 922 H2O + 461 ATP + 461 GTP + 4 Ala-tRNA(Ala) + 18 Arg-tRNA(Arg) + 13 Asn-tRNA(Asn) + 6 Asp-tRNA(Asp) + 2 Cys-tRNA(Cys) + 10 Gln-tRNA(Gln) + 13 Glu-tRNA(Glu) + 11 Gly-tRNA(Gly) + 2 His-tRNA(His) + 28 Ile-tRNA(Ile) + 24 Leu-tRNA(Leu) + 18 Lys-tRNA(Lys) + 5 Met-tRNA(Met) + 18 Phe-tRNA(Phe) + 7 Pro-tRNA(Pro) + 16 Ser-tRNA(Ser) + 9 Thr-tRNA(Thr) + Trp-tRNA(Trp) + 7 Tyr-tRNA(Tyr) + 18 Val-tRNA(Val) → 922 H+ + 922 phosphate + 461 ADP + 461 GDP + 4 tRNA(Ala) + 18 tRNA(Arg) + 13 tRNA(Asn) + 6 tRNA(Asp) + 2 tRNA(Cys) + 10 tRNA(Gln) + 13 tRNA(Glu) + 11 tRNA(Gly) + 2 tRNA(His) + 28 tRNA(Ile) + 24 tRNA(Leu) + 18 tRNA(Lys) + 5 tRNA(Met) + 18 tRNA(Phe) + 7 tRNA(Pro) + 16 tRNA(Ser) + 9 tRNA(Thr) + tRNA(Trp) + 7 tRNA(Tyr) + 18 tRNA(Val) + YNL038W_peptide | cytoplasm | - | - | -
r_YNL045W_peptide_translation | 2690 H2O + 1345 ATP + 1345 GTP + 35 Ala-tRNA(Ala) + 29 Arg-tRNA(Arg) + 33 Asn-tRNA(Asn) + 46 Asp-tRNA(Asp) + 6 Cys-tRNA(Cys) + 25 Gln-tRNA(Gln) + 39 Glu-tRNA(Glu) + 28 Gly-tRNA(Gly) + 21 His-tRNA(His) + 42 Ile-tRNA(Ile) + 66 Leu-tRNA(Leu) + 46 Lys-tRNA(Lys) + 10 Met-tRNA(Met) + 47 Phe-tRNA(Phe) + 34 Pro-tRNA(Pro) + 53 Ser-tRNA(Ser) + 42 Thr-tRNA(Thr) + 13 Trp-tRNA(Trp) + 23 Tyr-tRNA(Tyr) + 34 Val-tRNA(Val) → 2690 H+ + 2690 phosphate + 1345 ADP + 1345 GDP + 35 tRNA(Ala) + 29 tRNA(Arg) + 33 tRNA(Asn) + 46 tRNA(Asp) + 6 tRNA(Cys) + 25 tRNA(Gln) + 39 tRNA(Glu) + 28 tRNA(Gly) + 21 tRNA(His) + 42 tRNA(Ile) + 66 tRNA(Leu) + 46 tRNA(Lys) + 10 tRNA(Met) + 47 tRNA(Phe) + 34 tRNA(Pro) + 53 tRNA(Ser) + 42 tRNA(Thr) + 13 tRNA(Trp) + 23 tRNA(Tyr) + 34 tRNA(Val) + YNL045W_peptide | cytoplasm | - | - | -
r_YNL048W_peptide_translation | 2198 H2O + 1099 ATP + 1099 GTP + 24 Ala-tRNA(Ala) + 16 Arg-tRNA(Arg) + 32 Asn-tRNA(Asn) + 30 Asp-tRNA(Asp) + 7 Cys-tRNA(Cys) + 16 Gln-tRNA(Gln) + 26 Glu-tRNA(Glu) + 30 Gly-tRNA(Gly) + 9 His-tRNA(His) + 47 Ile-tRNA(Ile) + 50 Leu-tRNA(Leu) + 53 Lys-tRNA(Lys) + 12 Met-tRNA(Met) + 34 Phe-tRNA(Phe) + 27 Pro-tRNA(Pro) + 39 Ser-tRNA(Ser) + 24 Thr-tRNA(Thr) + 15 Trp-tRNA(Trp) + 24 Tyr-tRNA(Tyr) + 34 Val-tRNA(Val) → 2198 H+ + 2198 phosphate + 1099 ADP + 1099 GDP + 24 tRNA(Ala) + 16 tRNA(Arg) + 32 tRNA(Asn) + 30 tRNA(Asp) + 7 tRNA(Cys) + 16 tRNA(Gln) + 26 tRNA(Glu) + 30 tRNA(Gly) + 9 tRNA(His) + 47 tRNA(Ile) + 50 tRNA(Leu) + 53 tRNA(Lys) + 12 tRNA(Met) + 34 tRNA(Phe) + 27 tRNA(Pro) + 39 tRNA(Ser) + 24 tRNA(Thr) + 15 tRNA(Trp) + 24 tRNA(Tyr) + 34 tRNA(Val) + YNL048W_peptide | cytoplasm | - | - | -
r_YNL052W_peptide_translation | 618 H2O + 309 ATP + 309 GTP + 14 Ala-tRNA(Ala) + 9 Arg-tRNA(Arg) + 7 Asn-tRNA(Asn) + 5 Asp-tRNA(Asp) + 11 Gln-tRNA(Gln) + 8 Glu-tRNA(Glu) + 12 Gly-tRNA(Gly) + His-tRNA(His) + 4 Ile-tRNA(Ile) + 13 Leu-tRNA(Leu) + 11 Lys-tRNA(Lys) + 6 Met-tRNA(Met) + 5 Phe-tRNA(Phe) + 6 Pro-tRNA(Pro) + 15 Ser-tRNA(Ser) + 7 Thr-tRNA(Thr) + 6 Trp-tRNA(Trp) + 4 Tyr-tRNA(Tyr) + 10 Val-tRNA(Val) → 618 H+ + 618 phosphate + 309 ADP + 309 GDP + 14 tRNA(Ala) + 9 tRNA(Arg) + 7 tRNA(Asn) + 5 tRNA(Asp) + 11 tRNA(Gln) + 8 tRNA(Glu) + 12 tRNA(Gly) + tRNA(His) + 4 tRNA(Ile) + 13 tRNA(Leu) + 11 tRNA(Lys) + 6 tRNA(Met) + 5 tRNA(Phe) + 6 tRNA(Pro) + 15 tRNA(Ser) + 7 tRNA(Thr) + 6 tRNA(Trp) + 4 tRNA(Tyr) + 10 tRNA(Val) + YNL052W_peptide | cytoplasm | - | - | -
r_YNL065W_peptide_translation | 2350 H2O + 1175 ATP + 1175 GTP + 33 Ala-tRNA(Ala) + 25 Arg-tRNA(Arg) + 20 Asn-tRNA(Asn) + 23 Asp-tRNA(Asp) + 15 Cys-tRNA(Cys) + 17 Gln-tRNA(Gln) + 20 Glu-tRNA(Glu) + 46 Gly-tRNA(Gly) + 7 His-tRNA(His) + 48 Ile-tRNA(Ile) + 64 Leu-tRNA(Leu) + 32 Lys-tRNA(Lys) + 19 Met-tRNA(Met) + 38 Phe-tRNA(Phe) + 25 Pro-tRNA(Pro) + 51 Ser-tRNA(Ser) + 42 Thr-tRNA(Thr) + 10 Trp-tRNA(Trp) + 21 Tyr-tRNA(Tyr) + 31 Val-tRNA(Val) → 2350 H+ + 2350 phosphate + 1175 ADP + 1175 GDP + 33 tRNA(Ala) + 25 tRNA(Arg) + 20 tRNA(Asn) + 23 tRNA(Asp) + 15 tRNA(Cys) + 17 tRNA(Gln) + 20 tRNA(Glu) + 46 tRNA(Gly) + 7 tRNA(His) + 48 tRNA(Ile) + 64 tRNA(Leu) + 32 tRNA(Lys) + 19 tRNA(Met) + 38 tRNA(Phe) + 25 tRNA(Pro) + 51 tRNA(Ser) + 42 tRNA(Thr) + 10 tRNA(Trp) + 21 tRNA(Tyr) + 31 tRNA(Val) + YNL065W_peptide | cytoplasm | - | - | -
r_YNL071W_peptide_translation | 1934 H2O + 967 ATP + 967 GTP + 55 Ala-tRNA(Ala) + 18 Arg-tRNA(Arg) + 20 Asn-tRNA(Asn) + 22 Asp-tRNA(Asp) + 3 Cys-tRNA(Cys) + 18 Gln-tRNA(Gln) + 34 Glu-tRNA(Glu) + 25 Gly-tRNA(Gly) + 3 His-tRNA(His) + 36 Ile-tRNA(Ile) + 34 Leu-tRNA(Leu) + 39 Lys-tRNA(Lys) + 11 Met-tRNA(Met) + 13 Phe-tRNA(Phe) + 29 Pro-tRNA(Pro) + 46 Ser-tRNA(Ser) + 36 Thr-tRNA(Thr) + 2 Trp-tRNA(Trp) + 9 Tyr-tRNA(Tyr) + 30 Val-tRNA(Val) → 1934 H+ + 1934 phosphate + 967 ADP + 967 GDP + 55 tRNA(Ala) + 18 tRNA(Arg) + 20 tRNA(Asn) + 22 tRNA(Asp) + 3 tRNA(Cys) + 18 tRNA(Gln) + 34 tRNA(Glu) + 25 tRNA(Gly) + 3 tRNA(His) + 36 tRNA(Ile) + 34 tRNA(Leu) + 39 tRNA(Lys) + 11 tRNA(Met) + 13 tRNA(Phe) + 29 tRNA(Pro) + 46 tRNA(Ser) + 36 tRNA(Thr) + 2 tRNA(Trp) + 9 tRNA(Tyr) + 30 tRNA(Val) + YNL071W_peptide | cytoplasm | - | - | -
r_YNL073W_peptide_translation | 2310 H2O + 1155 ATP + 1155 GTP + 21 Ala-tRNA(Ala) + 30 Arg-tRNA(Arg) + 35 Asn-tRNA(Asn) + 31 Asp-tRNA(Asp) + 9 Cys-tRNA(Cys) + 27 Gln-tRNA(Gln) + 35 Glu-tRNA(Glu) + 28 Gly-tRNA(Gly) + 9 His-tRNA(His) + 36 Ile-tRNA(Ile) + 72 Leu-tRNA(Leu) + 48 Lys-tRNA(Lys) + 13 Met-tRNA(Met) + 30 Phe-tRNA(Phe) + 27 Pro-tRNA(Pro) + 44 Ser-tRNA(Ser) + 29 Thr-tRNA(Thr) + 4 Trp-tRNA(Trp) + 20 Tyr-tRNA(Tyr) + 29 Val-tRNA(Val) → 2310 H+ + 2310 phosphate + 1155 ADP + 1155 GDP + 21 tRNA(Ala) + 30 tRNA(Arg) + 35 tRNA(Asn) + 31 tRNA(Asp) + 9 tRNA(Cys) + 27 tRNA(Gln) + 35 tRNA(Glu) + 28 tRNA(Gly) + 9 tRNA(His) + 36 tRNA(Ile) + 72 tRNA(Leu) + 48 tRNA(Lys) + 13 tRNA(Met) + 30 tRNA(Phe) + 27 tRNA(Pro) + 44 tRNA(Ser) + 29 tRNA(Thr) + 4 tRNA(Trp) + 20 tRNA(Tyr) + 29 tRNA(Val) + YNL073W_peptide | cytoplasm | - | - | -
r_YNL092W_peptide_translation | 1606 H2O + 803 ATP + 803 GTP + 20 Ala-tRNA(Ala) + 17 Arg-tRNA(Arg) + 26 Asn-tRNA(Asn) + 21 Asp-tRNA(Asp) + 11 Cys-tRNA(Cys) + 12 Gln-tRNA(Gln) + 26 Glu-tRNA(Glu) + 26 Gly-tRNA(Gly) + 9 His-tRNA(His) + 31 Ile-tRNA(Ile) + 36 Leu-tRNA(Leu) + 22 Lys-tRNA(Lys) + 13 Met-tRNA(Met) + 17 Phe-tRNA(Phe) + 17 Pro-tRNA(Pro) + 36 Ser-tRNA(Ser) + 15 Thr-tRNA(Thr) + 6 Trp-tRNA(Trp) + 22 Tyr-tRNA(Tyr) + 18 Val-tRNA(Val) → 1606 H+ + 1606 phosphate + 803 ADP + 803 GDP + 20 tRNA(Ala) + 17 tRNA(Arg) + 26 tRNA(Asn) + 21 tRNA(Asp) + 11 tRNA(Cys) + 12 tRNA(Gln) + 26 tRNA(Glu) + 26 tRNA(Gly) + 9 tRNA(His) + 31 tRNA(Ile) + 36 tRNA(Leu) + 22 tRNA(Lys) + 13 tRNA(Met) + 17 tRNA(Phe) + 17 tRNA(Pro) + 36 tRNA(Ser) + 15 tRNA(Thr) + 6 tRNA(Trp) + 22 tRNA(Tyr) + 18 tRNA(Val) + YNL092W_peptide | cytoplasm | - | - | -
r_YNL101W_peptide_translation | 2858 H2O + 1429 ATP + 1429 GTP + 35 Ala-tRNA(Ala) + 34 Arg-tRNA(Arg) + 43 Asn-tRNA(Asn) + 33 Asp-tRNA(Asp) + 4 Cys-tRNA(Cys) + 16 Gln-tRNA(Gln) + 22 Glu-tRNA(Glu) + 42 Gly-tRNA(Gly) + 15 His-tRNA(His) + 66 Ile-tRNA(Ile) + 75 Leu-tRNA(Leu) + 35 Lys-tRNA(Lys) + 21 Met-tRNA(Met) + 54 Phe-tRNA(Phe) + 35 Pro-tRNA(Pro) + 75 Ser-tRNA(Ser) + 35 Thr-tRNA(Thr) + 6 Trp-tRNA(Trp) + 22 Tyr-tRNA(Tyr) + 46 Val-tRNA(Val) → 2858 H+ + 2858 phosphate + 1429 ADP + 1429 GDP + 35 tRNA(Ala) + 34 tRNA(Arg) + 43 tRNA(Asn) + 33 tRNA(Asp) + 4 tRNA(Cys) + 16 tRNA(Gln) + 22 tRNA(Glu) + 42 tRNA(Gly) + 15 tRNA(His) + 66 tRNA(Ile) + 75 tRNA(Leu) + 35 tRNA(Lys) + 21 tRNA(Met) + 54 tRNA(Phe) + 35 tRNA(Pro) + 75 tRNA(Ser) + 35 tRNA(Thr) + 6 tRNA(Trp) + 22 tRNA(Tyr) + 46 tRNA(Val) + YNL101W_peptide | cytoplasm | - | - | -
r_YNL104C_peptide_translation | 2482 H2O + 1241 ATP + 1241 GTP + 56 Ala-tRNA(Ala) + 33 Arg-tRNA(Arg) + 34 Asn-tRNA(Asn) + 37 Asp-tRNA(Asp) + 9 Cys-tRNA(Cys) + 22 Gln-tRNA(Gln) + 44 Glu-tRNA(Glu) + 38 Gly-tRNA(Gly) + 12 His-tRNA(His) + 35 Ile-tRNA(Ile) + 41 Leu-tRNA(Leu) + 37 Lys-tRNA(Lys) + 10 Met-tRNA(Met) + 23 Phe-tRNA(Phe) + 27 Pro-tRNA(Pro) + 55 Ser-tRNA(Ser) + 30 Thr-tRNA(Thr) + 7 Trp-tRNA(Trp) + 20 Tyr-tRNA(Tyr) + 50 Val-tRNA(Val) → 2482 H+ + 2482 phosphate + 1241 ADP + 1241 GDP + 56 tRNA(Ala) + 33 tRNA(Arg) + 34 tRNA(Asn) + 37 tRNA(Asp) + 9 tRNA(Cys) + 22 tRNA(Gln) + 44 tRNA(Glu) + 38 tRNA(Gly) + 12 tRNA(His) + 35 tRNA(Ile) + 41 tRNA(Leu) + 37 tRNA(Lys) + 10 tRNA(Met) + 23 tRNA(Phe) + 27 tRNA(Pro) + 55 tRNA(Ser) + 30 tRNA(Thr) + 7 tRNA(Trp) + 20 tRNA(Tyr) + 50 tRNA(Val) + YNL104C_peptide | cytoplasm | - | - | -
r_YNL106C_peptide_translation | 4738 H2O + 2369 ATP + 2369 GTP + 57 Ala-tRNA(Ala) + 63 Arg-tRNA(Arg) + 63 Asn-tRNA(Asn) + 69 Asp-tRNA(Asp) + 14 Cys-tRNA(Cys) + 41 Gln-tRNA(Gln) + 71 Glu-tRNA(Glu) + 59 Gly-tRNA(Gly) + 25 His-tRNA(His) + 76 Ile-tRNA(Ile) + 105 Leu-tRNA(Leu) + 91 Lys-tRNA(Lys) + 14 Met-tRNA(Met) + 56 Phe-tRNA(Phe) + 70 Pro-tRNA(Pro) + 123 Ser-tRNA(Ser) + 75 Thr-tRNA(Thr) + 9 Trp-tRNA(Trp) + 40 Tyr-tRNA(Tyr) + 63 Val-tRNA(Val) → 4738 H+ + 4738 phosphate + 2369 ADP + 2369 GDP + 57 tRNA(Ala) + 63 tRNA(Arg) + 63 tRNA(Asn) + 69 tRNA(Asp) + 14 tRNA(Cys) + 41 tRNA(Gln) + 71 tRNA(Glu) + 59 tRNA(Gly) + 25 tRNA(His) + 76 tRNA(Ile) + 105 tRNA(Leu) + 91 tRNA(Lys) + 14 tRNA(Met) + 56 tRNA(Phe) + 70 tRNA(Pro) + 123 tRNA(Ser) + 75 tRNA(Thr) + 9 tRNA(Trp) + 40 tRNA(Tyr) + 63 tRNA(Val) + YNL106C_peptide | cytoplasm | - | - | -
r_YNL117W_peptide_translation | 2222 H2O + 1111 ATP + 1111 GTP + 36 Ala-tRNA(Ala) + 26 Arg-tRNA(Arg) + 39 Asn-tRNA(Asn) + 31 Asp-tRNA(Asp) + 6 Cys-tRNA(Cys) + 18 Gln-tRNA(Gln) + 33 Glu-tRNA(Glu) + 30 Gly-tRNA(Gly) + 14 His-tRNA(His) + 39 Ile-tRNA(Ile) + 55 Leu-tRNA(Leu) + 36 Lys-tRNA(Lys) + 16 Met-tRNA(Met) + 21 Phe-tRNA(Phe) + 33 Pro-tRNA(Pro) + 23 Ser-tRNA(Ser) + 37 Thr-tRNA(Thr) + 8 Trp-tRNA(Trp) + 19 Tyr-tRNA(Tyr) + 35 Val-tRNA(Val) → 2222 H+ + 2222 phosphate + 1111 ADP + 1111 GDP + 36 tRNA(Ala) + 26 tRNA(Arg) + 39 tRNA(Asn) + 31 tRNA(Asp) + 6 tRNA(Cys) + 18 tRNA(Gln) + 33 tRNA(Glu) + 30 tRNA(Gly) + 14 tRNA(His) + 39 tRNA(Ile) + 55 tRNA(Leu) + 36 tRNA(Lys) + 16 tRNA(Met) + 21 tRNA(Phe) + 33 tRNA(Pro) + 23 tRNA(Ser) + 37 tRNA(Thr) + 8 tRNA(Trp) + 19 tRNA(Tyr) + 35 tRNA(Val) + YNL117W_peptide | cytoplasm | - | - | -
r_YNL129W_peptide_translation | 966 H2O + 483 ATP + 483 GTP + 13 Ala-tRNA(Ala) + 7 Arg-tRNA(Arg) + 13 Asn-tRNA(Asn) + 25 Asp-tRNA(Asp) + 3 Cys-tRNA(Cys) + 6 Gln-tRNA(Gln) + 12 Glu-tRNA(Glu) + 9 Gly-tRNA(Gly) + 5 His-tRNA(His) + 17 Ile-tRNA(Ile) + 20 Leu-tRNA(Leu) + 28 Lys-tRNA(Lys) + 3 Met-tRNA(Met) + 14 Phe-tRNA(Phe) + 9 Pro-tRNA(Pro) + 14 Ser-tRNA(Ser) + 12 Thr-tRNA(Thr) + 4 Trp-tRNA(Trp) + 10 Tyr-tRNA(Tyr) + 17 Val-tRNA(Val) → 966 H+ + 966 phosphate + 483 ADP + 483 GDP + 13 tRNA(Ala) + 7 tRNA(Arg) + 13 tRNA(Asn) + 25 tRNA(Asp) + 3 tRNA(Cys) + 6 tRNA(Gln) + 12 tRNA(Glu) + 9 tRNA(Gly) + 5 tRNA(His) + 17 tRNA(Ile) + 20 tRNA(Leu) + 28 tRNA(Lys) + 3 tRNA(Met) + 14 tRNA(Phe) + 9 tRNA(Pro) + 14 tRNA(Ser) + 12 tRNA(Thr) + 4 tRNA(Trp) + 10 tRNA(Tyr) + 17 tRNA(Val) + YNL129W_peptide | cytoplasm | - | - | -
r_YNL130C_peptide_translation | 1578 H2O + 789 ATP + 789 GTP + 23 Ala-tRNA(Ala) + 8 Arg-tRNA(Arg) + 11 Asn-tRNA(Asn) + 14 Asp-tRNA(Asp) + 8 Cys-tRNA(Cys) + 15 Gln-tRNA(Gln) + 10 Glu-tRNA(Glu) + 22 Gly-tRNA(Gly) + 11 His-tRNA(His) + 37 Ile-tRNA(Ile) + 41 Leu-tRNA(Leu) + 11 Lys-tRNA(Lys) + 15 Met-tRNA(Met) + 37 Phe-tRNA(Phe) + 18 Pro-tRNA(Pro) + 29 Ser-tRNA(Ser) + 29 Thr-tRNA(Thr) + 7 Trp-tRNA(Trp) + 23 Tyr-tRNA(Tyr) + 25 Val-tRNA(Val) → 1578 H+ + 1578 phosphate + 789 ADP + 789 GDP + 23 tRNA(Ala) + 8 tRNA(Arg) + 11 tRNA(Asn) + 14 tRNA(Asp) + 8 tRNA(Cys) + 15 tRNA(Gln) + 10 tRNA(Glu) + 22 tRNA(Gly) + 11 tRNA(His) + 37 tRNA(Ile) + 41 tRNA(Leu) + 11 tRNA(Lys) + 15 tRNA(Met) + 37 tRNA(Phe) + 18 tRNA(Pro) + 29 tRNA(Ser) + 29 tRNA(Thr) + 7 tRNA(Trp) + 23 tRNA(Tyr) + 25 tRNA(Val) + YNL130C_peptide | cytoplasm | - | - | -
r_YNL141W_peptide_translation | 1394 H2O + 697 ATP + 697 GTP + 18 Ala-tRNA(Ala) + 12 Arg-tRNA(Arg) + 9 Asn-tRNA(Asn) + 28 Asp-tRNA(Asp) + 7 Cys-tRNA(Cys) + 14 Gln-tRNA(Gln) + 27 Glu-tRNA(Glu) + 18 Gly-tRNA(Gly) + 13 His-tRNA(His) + 18 Ile-tRNA(Ile) + 41 Leu-tRNA(Leu) + 26 Lys-tRNA(Lys) + 4 Met-tRNA(Met) + 20 Phe-tRNA(Phe) + 17 Pro-tRNA(Pro) + 23 Ser-tRNA(Ser) + 16 Thr-tRNA(Thr) + 4 Trp-tRNA(Trp) + 12 Tyr-tRNA(Tyr) + 21 Val-tRNA(Val) → 1394 H+ + 1394 phosphate + 697 ADP + 697 GDP + 18 tRNA(Ala) + 12 tRNA(Arg) + 9 tRNA(Asn) + 28 tRNA(Asp) + 7 tRNA(Cys) + 14 tRNA(Gln) + 27 tRNA(Glu) + 18 tRNA(Gly) + 13 tRNA(His) + 18 tRNA(Ile) + 41 tRNA(Leu) + 26 tRNA(Lys) + 4 tRNA(Met) + 20 tRNA(Phe) + 17 tRNA(Pro) + 23 tRNA(Ser) + 16 tRNA(Thr) + 4 tRNA(Trp) + 12 tRNA(Tyr) + 21 tRNA(Val) + YNL141W_peptide | cytoplasm | - | - | -
r_YNL142W_peptide_translation | 2002 H2O + 1001 ATP + 1001 GTP + 47 Ala-tRNA(Ala) + 13 Arg-tRNA(Arg) + 20 Asn-tRNA(Asn) + 19 Asp-tRNA(Asp) + 12 Cys-tRNA(Cys) + 7 Gln-tRNA(Gln) + 13 Glu-tRNA(Glu) + 60 Gly-tRNA(Gly) + 10 His-tRNA(His) + 33 Ile-tRNA(Ile) + 48 Leu-tRNA(Leu) + 15 Lys-tRNA(Lys) + 17 Met-tRNA(Met) + 24 Phe-tRNA(Phe) + 19 Pro-tRNA(Pro) + 37 Ser-tRNA(Ser) + 36 Thr-tRNA(Thr) + 17 Trp-tRNA(Trp) + 17 Tyr-tRNA(Tyr) + 36 Val-tRNA(Val) → 2002 H+ + 2002 phosphate + 1001 ADP + 1001 GDP + 47 tRNA(Ala) + 13 tRNA(Arg) + 20 tRNA(Asn) + 19 tRNA(Asp) + 12 tRNA(Cys) + 7 tRNA(Gln) + 13 tRNA(Glu) + 60 tRNA(Gly) + 10 tRNA(His) + 33 tRNA(Ile) + 48 tRNA(Leu) + 15 tRNA(Lys) + 17 tRNA(Met) + 24 tRNA(Phe) + 19 tRNA(Pro) + 37 tRNA(Ser) + 36 tRNA(Thr) + 17 tRNA(Trp) + 17 tRNA(Tyr) + 36 tRNA(Val) + YNL142W_peptide | cytoplasm | - | - | -
r_YNL169C_peptide_translation | 2006 H2O + 1003 ATP + 1003 GTP + 25 Ala-tRNA(Ala) + 29 Arg-tRNA(Arg) + 28 Asn-tRNA(Asn) + 21 Asp-tRNA(Asp) + 5 Cys-tRNA(Cys) + 17 Gln-tRNA(Gln) + 30 Glu-tRNA(Glu) + 36 Gly-tRNA(Gly) + 12 His-tRNA(His) + 21 Ile-tRNA(Ile) + 48 Leu-tRNA(Leu) + 32 Lys-tRNA(Lys) + 15 Met-tRNA(Met) + 33 Phe-tRNA(Phe) + 22 Pro-tRNA(Pro) + 43 Ser-tRNA(Ser) + 26 Thr-tRNA(Thr) + 8 Trp-tRNA(Trp) + 13 Tyr-tRNA(Tyr) + 37 Val-tRNA(Val) → 2006 H+ + 2006 phosphate + 1003 ADP + 1003 GDP + 25 tRNA(Ala) + 29 tRNA(Arg) + 28 tRNA(Asn) + 21 tRNA(Asp) + 5 tRNA(Cys) + 17 tRNA(Gln) + 30 tRNA(Glu) + 36 tRNA(Gly) + 12 tRNA(His) + 21 tRNA(Ile) + 48 tRNA(Leu) + 32 tRNA(Lys) + 15 tRNA(Met) + 33 tRNA(Phe) + 22 tRNA(Pro) + 43 tRNA(Ser) + 26 tRNA(Thr) + 8 tRNA(Trp) + 13 tRNA(Tyr) + 37 tRNA(Val) + YNL169C_peptide | cytoplasm | - | - | -
r_YNL191W_peptide_translation | 1434 H2O + 717 ATP + 717 GTP + 24 Ala-tRNA(Ala) + 22 Arg-tRNA(Arg) + 16 Asn-tRNA(Asn) + 23 Asp-tRNA(Asp) + 6 Cys-tRNA(Cys) + 8 Gln-tRNA(Gln) + 21 Glu-tRNA(Glu) + 20 Gly-tRNA(Gly) + 11 His-tRNA(His) + 20 Ile-tRNA(Ile) + 37 Leu-tRNA(Leu) + 21 Lys-tRNA(Lys) + 7 Met-tRNA(Met) + 17 Phe-tRNA(Phe) + 19 Pro-tRNA(Pro) + 28 Ser-tRNA(Ser) + 25 Thr-tRNA(Thr) + 3 Trp-tRNA(Trp) + 12 Tyr-tRNA(Tyr) + 18 Val-tRNA(Val) → 1434 H+ + 1434 phosphate + 717 ADP + 717 GDP + 24 tRNA(Ala) + 22 tRNA(Arg) + 16 tRNA(Asn) + 23 tRNA(Asp) + 6 tRNA(Cys) + 8 tRNA(Gln) + 21 tRNA(Glu) + 20 tRNA(Gly) + 11 tRNA(His) + 20 tRNA(Ile) + 37 tRNA(Leu) + 21 tRNA(Lys) + 7 tRNA(Met) + 17 tRNA(Phe) + 19 tRNA(Pro) + 28 tRNA(Ser) + 25 tRNA(Thr) + 3 tRNA(Trp) + 12 tRNA(Tyr) + 18 tRNA(Val) + YNL191W_peptide | cytoplasm | - | - | -
r_YNL192W_peptide_translation | 4530 H2O + 2265 ATP + 2265 GTP + 50 Ala-tRNA(Ala) + 52 Arg-tRNA(Arg) + 92 Asn-tRNA(Asn) + 58 Asp-tRNA(Asp) + 16 Cys-tRNA(Cys) + 42 Gln-tRNA(Gln) + 67 Glu-tRNA(Glu) + 58 Gly-tRNA(Gly) + 22 His-tRNA(His) + 78 Ile-tRNA(Ile) + 95 Leu-tRNA(Leu) + 57 Lys-tRNA(Lys) + 30 Met-tRNA(Met) + 66 Phe-tRNA(Phe) + 45 Pro-tRNA(Pro) + 102 Ser-tRNA(Ser) + 65 Thr-tRNA(Thr) + 14 Trp-tRNA(Trp) + 62 Tyr-tRNA(Tyr) + 61 Val-tRNA(Val) → 4530 H+ + 4530 phosphate + 2265 ADP + 2265 GDP + 50 tRNA(Ala) + 52 tRNA(Arg) + 92 tRNA(Asn) + 58 tRNA(Asp) + 16 tRNA(Cys) + 42 tRNA(Gln) + 67 tRNA(Glu) + 58 tRNA(Gly) + 22 tRNA(His) + 78 tRNA(Ile) + 95 tRNA(Leu) + 57 tRNA(Lys) + 30 tRNA(Met) + 66 tRNA(Phe) + 45 tRNA(Pro) + 102 tRNA(Ser) + 65 tRNA(Thr) + 14 tRNA(Trp) + 62 tRNA(Tyr) + 61 tRNA(Val) + YNL192W_peptide | cytoplasm | - | - | -
r_YNL202W_peptide_translation | 1174 H2O + 587 ATP + 587 GTP + 36 Ala-tRNA(Ala) + 9 Arg-tRNA(Arg) + 12 Asn-tRNA(Asn) + 14 Asp-tRNA(Asp) + 5 Cys-tRNA(Cys) + 7 Gln-tRNA(Gln) + 14 Glu-tRNA(Glu) + 29 Gly-tRNA(Gly) + 4 His-tRNA(His) + 16 Ile-tRNA(Ile) + 27 Leu-tRNA(Leu) + 27 Lys-tRNA(Lys) + 4 Met-tRNA(Met) + 15 Phe-tRNA(Phe) + 8 Pro-tRNA(Pro) + 15 Ser-tRNA(Ser) + 17 Thr-tRNA(Thr) + 2 Trp-tRNA(Trp) + 7 Tyr-tRNA(Tyr) + 25 Val-tRNA(Val) → 1174 H+ + 1174 phosphate + 587 ADP + 587 GDP + 36 tRNA(Ala) + 9 tRNA(Arg) + 12 tRNA(Asn) + 14 tRNA(Asp) + 5 tRNA(Cys) + 7 tRNA(Gln) + 14 tRNA(Glu) + 29 tRNA(Gly) + 4 tRNA(His) + 16 tRNA(Ile) + 27 tRNA(Leu) + 27 tRNA(Lys) + 4 tRNA(Met) + 15 tRNA(Phe) + 8 tRNA(Pro) + 15 tRNA(Ser) + 17 tRNA(Thr) + 2 tRNA(Trp) + 7 tRNA(Tyr) + 25 tRNA(Val) + YNL202W_peptide | cytoplasm | - | - | -
r_YNL219C_peptide_translation | 2226 H2O + 1113 ATP + 1113 GTP + 33 Ala-tRNA(Ala) + 20 Arg-tRNA(Arg) + 34 Asn-tRNA(Asn) + 15 Asp-tRNA(Asp) + 11 Cys-tRNA(Cys) + 12 Gln-tRNA(Gln) + 21 Glu-tRNA(Glu) + 27 Gly-tRNA(Gly) + 11 His-tRNA(His) + 47 Ile-tRNA(Ile) + 74 Leu-tRNA(Leu) + 25 Lys-tRNA(Lys) + 8 Met-tRNA(Met) + 45 Phe-tRNA(Phe) + 33 Pro-tRNA(Pro) + 37 Ser-tRNA(Ser) + 27 Thr-tRNA(Thr) + 16 Trp-tRNA(Trp) + 27 Tyr-tRNA(Tyr) + 33 Val-tRNA(Val) → 2226 H+ + 2226 phosphate + 1113 ADP + 1113 GDP + 33 tRNA(Ala) + 20 tRNA(Arg) + 34 tRNA(Asn) + 15 tRNA(Asp) + 11 tRNA(Cys) + 12 tRNA(Gln) + 21 tRNA(Glu) + 27 tRNA(Gly) + 11 tRNA(His) + 47 tRNA(Ile) + 74 tRNA(Leu) + 25 tRNA(Lys) + 8 tRNA(Met) + 45 tRNA(Phe) + 33 tRNA(Pro) + 37 tRNA(Ser) + 27 tRNA(Thr) + 16 tRNA(Trp) + 27 tRNA(Tyr) + 33 tRNA(Val) + YNL219C_peptide | cytoplasm | - | - | -
r_YNL220W_peptide_translation | 1738 H2O + 869 ATP + 869 GTP + 19 Ala-tRNA(Ala) + 20 Arg-tRNA(Arg) + 19 Asn-tRNA(Asn) + 24 Asp-tRNA(Asp) + 3 Cys-tRNA(Cys) + 10 Gln-tRNA(Gln) + 31 Glu-tRNA(Glu) + 45 Gly-tRNA(Gly) + 9 His-tRNA(His) + 23 Ile-tRNA(Ile) + 45 Leu-tRNA(Leu) + 37 Lys-tRNA(Lys) + 6 Met-tRNA(Met) + 17 Phe-tRNA(Phe) + 17 Pro-tRNA(Pro) + 19 Ser-tRNA(Ser) + 26 Thr-tRNA(Thr) + 5 Trp-tRNA(Trp) + 18 Tyr-tRNA(Tyr) + 41 Val-tRNA(Val) → 1738 H+ + 1738 phosphate + 869 ADP + 869 GDP + 19 tRNA(Ala) + 20 tRNA(Arg) + 19 tRNA(Asn) + 24 tRNA(Asp) + 3 tRNA(Cys) + 10 tRNA(Gln) + 31 tRNA(Glu) + 45 tRNA(Gly) + 9 tRNA(His) + 23 tRNA(Ile) + 45 tRNA(Leu) + 37 tRNA(Lys) + 6 tRNA(Met) + 17 tRNA(Phe) + 17 tRNA(Pro) + 19 tRNA(Ser) + 26 tRNA(Thr) + 5 tRNA(Trp) + 18 tRNA(Tyr) + 41 tRNA(Val) + YNL220W_peptide | cytoplasm | - | - | -
r_YNL229C_peptide_translation | 1422 H2O + 711 ATP + 711 GTP + 25 Ala-tRNA(Ala) + 19 Arg-tRNA(Arg) + 46 Asn-tRNA(Asn) + 15 Asp-tRNA(Asp) + 18 Gln-tRNA(Gln) + 21 Glu-tRNA(Glu) + 19 Gly-tRNA(Gly) + 11 His-tRNA(His) + 18 Ile-tRNA(Ile) + 26 Leu-tRNA(Leu) + 11 Lys-tRNA(Lys) + 11 Met-tRNA(Met) + 19 Phe-tRNA(Phe) + 12 Pro-tRNA(Pro) + 27 Ser-tRNA(Ser) + 16 Thr-tRNA(Thr) + 6 Trp-tRNA(Trp) + 11 Tyr-tRNA(Tyr) + 24 Val-tRNA(Val) → 1422 H+ + 1422 phosphate + 711 ADP + 711 GDP + 25 tRNA(Ala) + 19 tRNA(Arg) + 46 tRNA(Asn) + 15 tRNA(Asp) + 18 tRNA(Gln) + 21 tRNA(Glu) + 19 tRNA(Gly) + 11 tRNA(His) + 18 tRNA(Ile) + 26 tRNA(Leu) + 11 tRNA(Lys) + 11 tRNA(Met) + 19 tRNA(Phe) + 12 tRNA(Pro) + 27 tRNA(Ser) + 16 tRNA(Thr) + 6 tRNA(Trp) + 11 tRNA(Tyr) + 24 tRNA(Val) + YNL229C_peptide | cytoplasm | - | - | -
r_YNL241C_peptide_translation | 2026 H2O + 1013 ATP + 1013 GTP + 29 Ala-tRNA(Ala) + 25 Arg-tRNA(Arg) + 21 Asn-tRNA(Asn) + 37 Asp-tRNA(Asp) + Cys-tRNA(Cys) + 15 Gln-tRNA(Gln) + 38 Glu-tRNA(Glu) + 32 Gly-tRNA(Gly) + 10 His-tRNA(His) + 27 Ile-tRNA(Ile) + 45 Leu-tRNA(Leu) + 43 Lys-tRNA(Lys) + 12 Met-tRNA(Met) + 27 Phe-tRNA(Phe) + 29 Pro-tRNA(Pro) + 30 Ser-tRNA(Ser) + 22 Thr-tRNA(Thr) + 5 Trp-tRNA(Trp) + 21 Tyr-tRNA(Tyr) + 37 Val-tRNA(Val) → 2026 H+ + 2026 phosphate + 1013 ADP + 1013 GDP + 29 tRNA(Ala) + 25 tRNA(Arg) + 21 tRNA(Asn) + 37 tRNA(Asp) + tRNA(Cys) + 15 tRNA(Gln) + 38 tRNA(Glu) + 32 tRNA(Gly) + 10 tRNA(His) + 27 tRNA(Ile) + 45 tRNA(Leu) + 43 tRNA(Lys) + 12 tRNA(Met) + 27 tRNA(Phe) + 29 tRNA(Pro) + 30 tRNA(Ser) + 22 tRNA(Thr) + 5 tRNA(Trp) + 21 tRNA(Tyr) + 37 tRNA(Val) + YNL241C_peptide | cytoplasm | - | - | -
r_YNL247W_peptide_translation | 3074 H2O + 1537 ATP + 1537 GTP + 49 Ala-tRNA(Ala) + 24 Arg-tRNA(Arg) + 50 Asn-tRNA(Asn) + 53 Asp-tRNA(Asp) + 6 Cys-tRNA(Cys) + 37 Gln-tRNA(Gln) + 53 Glu-tRNA(Glu) + 34 Gly-tRNA(Gly) + 16 His-tRNA(His) + 51 Ile-tRNA(Ile) + 66 Leu-tRNA(Leu) + 77 Lys-tRNA(Lys) + 13 Met-tRNA(Met) + 38 Phe-tRNA(Phe) + 30 Pro-tRNA(Pro) + 54 Ser-tRNA(Ser) + 43 Thr-tRNA(Thr) + 14 Trp-tRNA(Trp) + 21 Tyr-tRNA(Tyr) + 39 Val-tRNA(Val) → 3074 H+ + 3074 phosphate + 1537 ADP + 1537 GDP + 49 tRNA(Ala) + 24 tRNA(Arg) + 50 tRNA(Asn) + 53 tRNA(Asp) + 6 tRNA(Cys) + 37 tRNA(Gln) + 53 tRNA(Glu) + 34 tRNA(Gly) + 16 tRNA(His) + 51 tRNA(Ile) + 66 tRNA(Leu) + 77 tRNA(Lys) + 13 tRNA(Met) + 38 tRNA(Phe) + 30 tRNA(Pro) + 54 tRNA(Ser) + 43 tRNA(Thr) + 14 tRNA(Trp) + 21 tRNA(Tyr) + 39 tRNA(Val) + YNL247W_peptide | cytoplasm | - | - | -
r_YNL256W_peptide_translation | 3302 H2O + 1651 ATP + 1651 GTP + 39 Ala-tRNA(Ala) + 35 Arg-tRNA(Arg) + 44 Asn-tRNA(Asn) + 52 Asp-tRNA(Asp) + 12 Cys-tRNA(Cys) + 31 Gln-tRNA(Gln) + 55 Glu-tRNA(Glu) + 38 Gly-tRNA(Gly) + 21 His-tRNA(His) + 71 Ile-tRNA(Ile) + 76 Leu-tRNA(Leu) + 60 Lys-tRNA(Lys) + 20 Met-tRNA(Met) + 36 Phe-tRNA(Phe) + 38 Pro-tRNA(Pro) + 67 Ser-tRNA(Ser) + 41 Thr-tRNA(Thr) + 7 Trp-tRNA(Trp) + 20 Tyr-tRNA(Tyr) + 62 Val-tRNA(Val) → 3302 H+ + 3302 phosphate + 1651 ADP + 1651 GDP + 39 tRNA(Ala) + 35 tRNA(Arg) + 44 tRNA(Asn) + 52 tRNA(Asp) + 12 tRNA(Cys) + 31 tRNA(Gln) + 55 tRNA(Glu) + 38 tRNA(Gly) + 21 tRNA(His) + 71 tRNA(Ile) + 76 tRNA(Leu) + 60 tRNA(Lys) + 20 tRNA(Met) + 36 tRNA(Phe) + 38 tRNA(Pro) + 67 tRNA(Ser) + 41 tRNA(Thr) + 7 tRNA(Trp) + 20 tRNA(Tyr) + 62 tRNA(Val) + YNL256W_peptide | cytoplasm | - | - | -
r_YNL267W_peptide_translation | 4270 H2O + 2135 ATP + 2135 GTP + 71 Ala-tRNA(Ala) + 53 Arg-tRNA(Arg) + 75 Asn-tRNA(Asn) + 69 Asp-tRNA(Asp) + 8 Cys-tRNA(Cys) + 47 Gln-tRNA(Gln) + 74 Glu-tRNA(Glu) + 48 Gly-tRNA(Gly) + 22 His-tRNA(His) + 60 Ile-tRNA(Ile) + 109 Leu-tRNA(Leu) + 78 Lys-tRNA(Lys) + 28 Met-tRNA(Met) + 44 Phe-tRNA(Phe) + 32 Pro-tRNA(Pro) + 107 Ser-tRNA(Ser) + 60 Thr-tRNA(Thr) + 5 Trp-tRNA(Trp) + 27 Tyr-tRNA(Tyr) + 50 Val-tRNA(Val) → 4270 H+ + 4270 phosphate + 2135 ADP + 2135 GDP + 71 tRNA(Ala) + 53 tRNA(Arg) + 75 tRNA(Asn) + 69 tRNA(Asp) + 8 tRNA(Cys) + 47 tRNA(Gln) + 74 tRNA(Glu) + 48 tRNA(Gly) + 22 tRNA(His) + 60 tRNA(Ile) + 109 tRNA(Leu) + 78 tRNA(Lys) + 28 tRNA(Met) + 44 tRNA(Phe) + 32 tRNA(Pro) + 107 tRNA(Ser) + 60 tRNA(Thr) + 5 tRNA(Trp) + 27 tRNA(Tyr) + 50 tRNA(Val) + YNL267W_peptide | cytoplasm | - | - | -
r_YNL268W_peptide_translation | 2450 H2O + 1225 ATP + 1225 GTP + 54 Ala-tRNA(Ala) + 21 Arg-tRNA(Arg) + 30 Asn-tRNA(Asn) + 20 Asp-tRNA(Asp) + 6 Cys-tRNA(Cys) + 19 Gln-tRNA(Gln) + 29 Glu-tRNA(Glu) + 45 Gly-tRNA(Gly) + 9 His-tRNA(His) + 61 Ile-tRNA(Ile) + 46 Leu-tRNA(Leu) + 26 Lys-tRNA(Lys) + 13 Met-tRNA(Met) + 40 Phe-tRNA(Phe) + 23 Pro-tRNA(Pro) + 45 Ser-tRNA(Ser) + 31 Thr-tRNA(Thr) + 16 Trp-tRNA(Trp) + 27 Tyr-tRNA(Tyr) + 51 Val-tRNA(Val) → 2450 H+ + 2450 phosphate + 1225 ADP + 1225 GDP + 54 tRNA(Ala) + 21 tRNA(Arg) + 30 tRNA(Asn) + 20 tRNA(Asp) + 6 tRNA(Cys) + 19 tRNA(Gln) + 29 tRNA(Glu) + 45 tRNA(Gly) + 9 tRNA(His) + 61 tRNA(Ile) + 46 tRNA(Leu) + 26 tRNA(Lys) + 13 tRNA(Met) + 40 tRNA(Phe) + 23 tRNA(Pro) + 45 tRNA(Ser) + 31 tRNA(Thr) + 16 tRNA(Trp) + 27 tRNA(Tyr) + 51 tRNA(Val) + YNL268W_peptide | cytoplasm | - | - | -
r_YNL270C_peptide_translation | 2298 H2O + 1149 ATP + 1149 GTP + 43 Ala-tRNA(Ala) + 24 Arg-tRNA(Arg) + 18 Asn-tRNA(Asn) + 18 Asp-tRNA(Asp) + 7 Cys-tRNA(Cys) + 18 Gln-tRNA(Gln) + 28 Glu-tRNA(Glu) + 44 Gly-tRNA(Gly) + 3 His-tRNA(His) + 54 Ile-tRNA(Ile) + 54 Leu-tRNA(Leu) + 24 Lys-tRNA(Lys) + 13 Met-tRNA(Met) + 45 Phe-tRNA(Phe) + 24 Pro-tRNA(Pro) + 51 Ser-tRNA(Ser) + 26 Thr-tRNA(Thr) + 16 Trp-tRNA(Trp) + 20 Tyr-tRNA(Tyr) + 44 Val-tRNA(Val) → 2298 H+ + 2298 phosphate + 1149 ADP + 1149 GDP + 43 tRNA(Ala) + 24 tRNA(Arg) + 18 tRNA(Asn) + 18 tRNA(Asp) + 7 tRNA(Cys) + 18 tRNA(Gln) + 28 tRNA(Glu) + 44 tRNA(Gly) + 3 tRNA(His) + 54 tRNA(Ile) + 54 tRNA(Leu) + 24 tRNA(Lys) + 13 tRNA(Met) + 45 tRNA(Phe) + 24 tRNA(Pro) + 51 tRNA(Ser) + 26 tRNA(Thr) + 16 tRNA(Trp) + 20 tRNA(Tyr) + 44 tRNA(Val) + YNL270C_peptide | cytoplasm | - | - | -
r_YNL274C_peptide_translation | 1406 H2O + 703 ATP + 703 GTP + 21 Ala-tRNA(Ala) + 18 Arg-tRNA(Arg) + 18 Asn-tRNA(Asn) + 16 Asp-tRNA(Asp) + 4 Cys-tRNA(Cys) + 11 Gln-tRNA(Gln) + 32 Glu-tRNA(Glu) + 28 Gly-tRNA(Gly) + 11 His-tRNA(His) + 22 Ile-tRNA(Ile) + 33 Leu-tRNA(Leu) + 23 Lys-tRNA(Lys) + 7 Met-tRNA(Met) + 13 Phe-tRNA(Phe) + 18 Pro-tRNA(Pro) + 18 Ser-tRNA(Ser) + 18 Thr-tRNA(Thr) + 3 Trp-tRNA(Trp) + 5 Tyr-tRNA(Tyr) + 32 Val-tRNA(Val) → 1406 H+ + 1406 phosphate + 703 ADP + 703 GDP + 21 tRNA(Ala) + 18 tRNA(Arg) + 18 tRNA(Asn) + 16 tRNA(Asp) + 4 tRNA(Cys) + 11 tRNA(Gln) + 32 tRNA(Glu) + 28 tRNA(Gly) + 11 tRNA(His) + 22 tRNA(Ile) + 33 tRNA(Leu) + 23 tRNA(Lys) + 7 tRNA(Met) + 13 tRNA(Phe) + 18 tRNA(Pro) + 18 tRNA(Ser) + 18 tRNA(Thr) + 3 tRNA(Trp) + 5 tRNA(Tyr) + 32 tRNA(Val) + YNL274C_peptide | cytoplasm | - | - | -
r_YNL275W_peptide_translation | 2310 H2O + 1155 ATP + 1155 GTP + 31 Ala-tRNA(Ala) + 23 Arg-tRNA(Arg) + 25 Asn-tRNA(Asn) + 26 Asp-tRNA(Asp) + 10 Cys-tRNA(Cys) + 18 Gln-tRNA(Gln) + 21 Glu-tRNA(Glu) + 32 Gly-tRNA(Gly) + 11 His-tRNA(His) + 44 Ile-tRNA(Ile) + 65 Leu-tRNA(Leu) + 26 Lys-tRNA(Lys) + 15 Met-tRNA(Met) + 52 Phe-tRNA(Phe) + 26 Pro-tRNA(Pro) + 48 Ser-tRNA(Ser) + 38 Thr-tRNA(Thr) + 6 Trp-tRNA(Trp) + 19 Tyr-tRNA(Tyr) + 41 Val-tRNA(Val) → 2310 H+ + 2310 phosphate + 1155 ADP + 1155 GDP + 31 tRNA(Ala) + 23 tRNA(Arg) + 25 tRNA(Asn) + 26 tRNA(Asp) + 10 tRNA(Cys) + 18 tRNA(Gln) + 21 tRNA(Glu) + 32 tRNA(Gly) + 11 tRNA(His) + 44 tRNA(Ile) + 65 tRNA(Leu) + 26 tRNA(Lys) + 15 tRNA(Met) + 52 tRNA(Phe) + 26 tRNA(Pro) + 48 tRNA(Ser) + 38 tRNA(Thr) + 6 tRNA(Trp) + 19 tRNA(Tyr) + 41 tRNA(Val) + YNL275W_peptide | cytoplasm | - | - | -
r_YNL277W_peptide_translation | 1950 H2O + 975 ATP + 975 GTP + 37 Ala-tRNA(Ala) + 21 Arg-tRNA(Arg) + 20 Asn-tRNA(Asn) + 25 Asp-tRNA(Asp) + 7 Cys-tRNA(Cys) + 23 Gln-tRNA(Gln) + 32 Glu-tRNA(Glu) + 32 Gly-tRNA(Gly) + 9 His-tRNA(His) + 32 Ile-tRNA(Ile) + 41 Leu-tRNA(Leu) + 25 Lys-tRNA(Lys) + 9 Met-tRNA(Met) + 17 Phe-tRNA(Phe) + 19 Pro-tRNA(Pro) + 51 Ser-tRNA(Ser) + 32 Thr-tRNA(Thr) + 8 Trp-tRNA(Trp) + 16 Tyr-tRNA(Tyr) + 31 Val-tRNA(Val) → 1950 H+ + 1950 phosphate + 975 ADP + 975 GDP + 37 tRNA(Ala) + 21 tRNA(Arg) + 20 tRNA(Asn) + 25 tRNA(Asp) + 7 tRNA(Cys) + 23 tRNA(Gln) + 32 tRNA(Glu) + 32 tRNA(Gly) + 9 tRNA(His) + 32 tRNA(Ile) + 41 tRNA(Leu) + 25 tRNA(Lys) + 9 tRNA(Met) + 17 tRNA(Phe) + 19 tRNA(Pro) + 51 tRNA(Ser) + 32 tRNA(Thr) + 8 tRNA(Trp) + 16 tRNA(Tyr) + 31 tRNA(Val) + YNL277W_peptide | cytoplasm | - | - | -
r_YNL280C_peptide_translation | 1758 H2O + 879 ATP + 879 GTP + 16 Ala-tRNA(Ala) + 18 Arg-tRNA(Arg) + 20 Asn-tRNA(Asn) + 15 Asp-tRNA(Asp) + 7 Cys-tRNA(Cys) + 14 Gln-tRNA(Gln) + 19 Glu-tRNA(Glu) + 37 Gly-tRNA(Gly) + 9 His-tRNA(His) + 36 Ile-tRNA(Ile) + 65 Leu-tRNA(Leu) + 25 Lys-tRNA(Lys) + 11 Met-tRNA(Met) + 28 Phe-tRNA(Phe) + 15 Pro-tRNA(Pro) + 23 Ser-tRNA(Ser) + 19 Thr-tRNA(Thr) + 13 Trp-tRNA(Trp) + 25 Tyr-tRNA(Tyr) + 24 Val-tRNA(Val) → 1758 H+ + 1758 phosphate + 879 ADP + 879 GDP + 16 tRNA(Ala) + 18 tRNA(Arg) + 20 tRNA(Asn) + 15 tRNA(Asp) + 7 tRNA(Cys) + 14 tRNA(Gln) + 19 tRNA(Glu) + 37 tRNA(Gly) + 9 tRNA(His) + 36 tRNA(Ile) + 65 tRNA(Leu) + 25 tRNA(Lys) + 11 tRNA(Met) + 28 tRNA(Phe) + 15 tRNA(Pro) + 23 tRNA(Ser) + 19 tRNA(Thr) + 13 tRNA(Trp) + 25 tRNA(Tyr) + 24 tRNA(Val) + YNL280C_peptide | cytoplasm | - | - | -
r_YNL292W_peptide_translation | 1618 H2O + 809 ATP + 809 GTP + 25 Ala-tRNA(Ala) + 15 Arg-tRNA(Arg) + 14 Asn-tRNA(Asn) + 22 Asp-tRNA(Asp) + 2 Cys-tRNA(Cys) + 20 Gln-tRNA(Gln) + 41 Glu-tRNA(Glu) + 23 Gly-tRNA(Gly) + 8 His-tRNA(His) + 19 Ile-tRNA(Ile) + 36 Leu-tRNA(Leu) + 44 Lys-tRNA(Lys) + 8 Met-tRNA(Met) + 12 Phe-tRNA(Phe) + 15 Pro-tRNA(Pro) + 31 Ser-tRNA(Ser) + 24 Thr-tRNA(Thr) + 2 Trp-tRNA(Trp) + 12 Tyr-tRNA(Tyr) + 31 Val-tRNA(Val) → 1618 H+ + 1618 phosphate + 809 ADP + 809 GDP + 25 tRNA(Ala) + 15 tRNA(Arg) + 14 tRNA(Asn) + 22 tRNA(Asp) + 2 tRNA(Cys) + 20 tRNA(Gln) + 41 tRNA(Glu) + 23 tRNA(Gly) + 8 tRNA(His) + 19 tRNA(Ile) + 36 tRNA(Leu) + 44 tRNA(Lys) + 8 tRNA(Met) + 12 tRNA(Phe) + 15 tRNA(Pro) + 31 tRNA(Ser) + 24 tRNA(Thr) + 2 tRNA(Trp) + 12 tRNA(Tyr) + 31 tRNA(Val) + YNL292W_peptide | cytoplasm | - | - | -